ST32116_grampos_2022gapclosed (jeremymchacon/comets_protocols): Nucleotide Salvage Pathway
Organism: an organism or community that the file does not name
110 reactions and 103 genes.
The model file names no subsystems; reactions are grouped by the subsystem or pathway that their identifiers have in BiGG, VMH, KEGG or MetaCyc, so a group may be only a fragment of its pathway.

1. 2',3'-cyclic-nucleotide phosphodiesterase (UMP) (periplasm), EC 3.1.4.16
   2',3'-Cyclic UMP + H2O → 3'-UMP + H+  (periplasm)
   Genes: ST2774271781

2. 3'-nucleotidase (UMP) (periplasm), EC 3.1.3.6
   3'-UMP + H2O → Phosphate + Uridine  (periplasm)
   Genes: ST2774271781

3. 2',3'-cyclic-nucleotide phosphodiesterase (CMP) (periplasm), EC 3.1.4.16
   2',3'-Cyclic CMP + H2O → 3'-cmp + H+  (periplasm)
   Genes: ST2774271781

4. 3'-nucleotidase (CMP) (periplasm), EC 3.1.3.6
   3'-cmp + H2O → Cytidine + Phosphate  (periplasm)
   Genes: ST2774271781

5. 2',3'-cyclic-nucleotide phosphodiesterase (AMP) (periplasm), EC 3.1.4.16
   2',3'-Cyclic AMP + H2O → 3'-AMP + H+  (periplasm)
   Genes: ST2774271781

6. 3'-nucleotidase (AMP) (periplasm), EC 3.1.3.6
   3'-AMP + H2O → Adenosine + Phosphate  (periplasm)
   Genes: ST2774271781

7. 2',3'-cyclic-nucleotide phosphodiesterase (GMP) (periplasm), EC 3.1.4.16
   2',3'-Cyclic GMP + H2O → 3'-GMP + H+  (periplasm)
   Genes: ST2774271781

8. 3'-nucleotidase (GMP) (periplasm), EC 3.1.3.6
   3'-GMP + H2O → Guanosine + Phosphate  (periplasm)
   Genes: ST2774271781

9. Adenylate kinase, EC 2.7.4.3
   AMP + ATP ⇌ 2 ADP  (cytosol)
   Genes: ST2774274095

10. Adentylate kinase (GTP), EC 2.7.4.4
   AMP + GTP ⇌ ADP + GDP  (cytosol)
   Genes: ST2774274095

11. Adenylate cyclase, EC 4.6.1.1
   ATP → CAMP + Diphosphate  (cytosol)
   Genes: G_ST2774274276 or ST2774275296

12. 3',5'-cyclic-nucleotide phosphodiesterase, EC 3.1.4.53
   CAMP + H2O → AMP + H+  (cytosol)
   Genes: ST2774275916

13. ADPribose diphosphatase, EC 3.6.1.13
   ADPribose + H2O → AMP + 2 H+ + Alpha-D-Ribose 5-phosphate  (cytosol)
   Genes: G_ST2774269931 or ST2774271163 or ST2774271396 or ST2774271558 or ST2774271568 or ST2774274442 or ST2774274742 or ST2774275925

14. Ap4A synthetase, EC 2.7.7
   2 ATP + H+ → P1,P4-Bis(5'-adenosyl) tetraphosphate + Diphosphate  (cytosol)
   Genes: ST2774275871

15. Ap4A hydrolase, EC 3.6.1.41
   P1,P4-Bis(5'-adenosyl) tetraphosphate + H2O → 2 ADP + 2 H+  (cytosol)
   Genes: ST2774271330

16. ATP amine hydrolysis (spontaneous), EC 3.5.4.18
   ATP + H+ + H2O → ITP + Ammonium  (cytosol)
   Genes: none (spontaneous)

17. Adentylate kinase (ITP)
   AMP + ITP ⇌ ADP + IDP  (cytosol)
   Genes: ST2774274095

18. Nucleoside-triphosphatase (ITP), EC 3.6.1.5
   H2O + ITP → H+ + IDP + Phosphate  (cytosol)
   Genes: G_ST2774274554 or ST2774275334

19. Nucleoside triphosphate pyrophosphorylase (itp), EC 3.6.1.8
   H2O + ITP → H+ + IMP + Diphosphate  (cytosol)
   Genes: G_ST2774272581 or ST2774272766

20. 5'-nucleotidase (IMP), EC 3.1.3.5
   H2O + IMP → Inosine + Phosphate  (cytosol)
   Genes: ST2774273322

21. Purine-nucleoside phosphorylase (Inosine), EC 2.4.2.15
   Inosine + Phosphate ⇌ Hypoxanthine + Alpha-D-Ribose 1-phosphate  (cytosol)
   Genes: ST2774274265

22. Hypoxanthine dehydrogenase, EC 1.17.1.4
   H2O + Hypoxanthine + NAD+ → H+ + NADH + Xanthine  (cytosol)
   Genes: G_ST2774275347 or ST2774275349 or (G_ST2774270422 and ST2774273551) or (G_ST2774270738 and ST2774272626) or (G_ST2774270957 and ST2774270958) or (G_ST2774271006 and ST2774272626) or (G_ST2774272626 and ST2774272627) or (G_ST2774272626 and ST2774273551) or (G_ST2774270422 and ST2774272626 and ST2774273551) or (G_ST2774271007 and ST2774272626 and ST2774273551)

23. Purine-nucleoside phosphorylase (Xanthosine), EC 2.4.2.1
   Phosphate + Xanthosine ⇌ Alpha-D-Ribose 1-phosphate + Xanthine  (cytosol)
   Genes: ST2774274265

24. Purine-nucleoside phosphorylase (Adenosine), EC 2.4.2.1
   Adenosine + Phosphate ⇌ Adenine + Alpha-D-Ribose 1-phosphate  (cytosol)
   Genes: ST2774274265

25. Adenine deaminase, EC 3.5.4.2
   Adenine + H+ + H2O → Hypoxanthine + Ammonium  (cytosol)
   Genes: ST2774271269

26. Hypoxanthine phosphoribosyltransferase (Hypoxanthine), EC 2.4.2.8
   Hypoxanthine + 5-Phospho-alpha-D-ribose 1-diphosphate → IMP + Diphosphate  (cytosol)
   Genes: G_ST2774273079 or ST2774273230

27. Purine-nucleoside phosphorylase (Deoxyinosine), EC 2.4.2.4
   Deoxyinosine + Phosphate ⇌ 2-Deoxy-D-ribose 1-phosphate + Hypoxanthine  (cytosol)
   Genes: ST2774274265

28. Purine-nucleoside phosphorylase (Deoxyadenosine), EC 2.4.2.1
   Deoxyadenosine + Phosphate ⇌ 2-Deoxy-D-ribose 1-phosphate + Adenine  (cytosol)
   Genes: ST2774274265

29. Purine-nucleoside phosphorylase (Deoxyguanosine), EC 2.4.2.4
   Deoxyguanosine + Phosphate ⇌ 2-Deoxy-D-ribose 1-phosphate + Guanine  (cytosol)
   Genes: ST2774274265

30. Thymidine phosphorylase, EC 2.4.2.4
   Phosphate + Thymidine ⇌ 2-Deoxy-D-ribose 1-phosphate + Thymine  (cytosol)
   Genes: ST2774274237

31. Guanine phosphoribosyltransferase, EC 2.4.2.8
   Guanine + 5-Phospho-alpha-D-ribose 1-diphosphate → GMP + Diphosphate  (cytosol)
   Genes: G_ST2774273079 or ST2774273230

32. Guanylate kinase (GMP:ATP), EC 2.7.4.8
   ATP + GMP ⇌ ADP + GDP  (cytosol)
   Genes: ST2774271277

33. 5'-nucleotidase (GMP), EC 3.1.3.5
   GMP + H2O → Guanosine + Phosphate  (cytosol)
   Genes: ST2774271781

34. Purine-nucleoside phosphorylase (Guanosine), EC 2.4.2.15
   Guanosine + Phosphate ⇌ Guanine + Alpha-D-Ribose 1-phosphate  (cytosol)
   Genes: ST2774274265

35. Adenine phosphoribosyltransferase, EC 2.4.2.8
   Adenine + 5-Phospho-alpha-D-ribose 1-diphosphate → AMP + Diphosphate  (cytosol)
   Genes: ST2774271313

36. Xanthine dehydrogenase, EC 1.17.1.4
   H2O + NAD+ + Xanthine → H+ + NADH + Urate  (cytosol)
   Genes: G_ST2774272022 or ST2774275347 or ST2774275349 or (G_ST2774270422 and ST2774273551) or (G_ST2774270738 and ST2774272626) or (G_ST2774270957 and ST2774270958) or (G_ST2774271006 and ST2774272626) or (G_ST2774272626 and ST2774272627) or (G_ST2774272626 and ST2774273551) or (G_ST2774270422 and ST2774272626 and ST2774273551) or (G_ST2774271007 and ST2774272626 and ST2774273551)

37. Xanthine phosphoribosyltransferase, EC 2.4.2.8
   5-Phospho-alpha-D-ribose 1-diphosphate + Xanthine → Diphosphate + Xanthosine 5'-phosphate  (cytosol)
   Genes: ST2774273230

38. 5'-nucleotidase (XMP), EC 3.1.3.5
   H2O + Xanthosine 5'-phosphate → Phosphate + Xanthosine  (cytosol)
   Genes: G_ST2774271781 or ST2774273322

39. Cytosine deaminase, EC 3.5.4.1
   Cytosine + H+ + H2O → Ammonium + Uracil  (cytosol)
   Genes: G_ST2774273165 or ST2774273531 or ST2774274044

40. Pyrimidine oxygenase
   H+ + NADH + O2 + Uracil → NAD+ + Ureidoacrylate peracid  (cytosol)
   Genes: G_ST2774273900 or (G_ST2774272221 and ST2774275177) or (G_ST2774272221 and ST2774275694) or (G_ST2774273900 and ST2774275694)

41. Peroxyureidoacrylate hydrolase, EC 3.5.1.110
   H2O + Ureidoacrylate peracid → Carbamate + H+ + Peroxyaminoacrylate  (cytosol)
   Genes: ST2774275611

42. Carbamate deaminase, EC 4.2.1.104
   Carbamate + 2 H+ → CO2 + Ammonium  (cytosol)
   Genes: none (spontaneous)

43. Peroxyaminoacrylate reductase
   NADH + Peroxyaminoacrylate → 3-Aminoacrylate + H2O + NAD+  (cytosol)
   Genes: ST2774274335

44. 3-aminoacrylate hydrolase, EC 3.5.1.-
   3-Aminoacrylate + H+ + H2O → Malonate semialdehyde + Ammonium  (cytosol)
   Genes: G_ST2774270510 or ST2774273847

45. Uracil phosphoribosyltransferase, EC 2.4.2.9
   5-Phospho-alpha-D-ribose 1-diphosphate + Uracil → Diphosphate + UMP  (cytosol)
   Genes: G_ST2774271286 or ST2774273535 or ST2774276516

46. 5'-nucleotidase (UMP), EC 3.1.3.5
   H2O + UMP → Phosphate + Uridine  (cytosol)
   Genes: G_ST2774271781 or ST2774273322 or ST2774274862 or ST2774275936

47. UMP kinase, EC 2.7.4.4
   ATP + UMP ⇌ ADP + UDP  (cytosol)
   Genes: G_ST2774271551 or ST2774274930

48. Cytidylate kinase (CMP), EC 2.7.4.25
   ATP + CMP ⇌ ADP + CDP  (cytosol)
   Genes: ST2774271551

49. Nucleoside-diphosphate kinase (ATP:CDP), EC 2.7.4.6
   ATP + CDP ⇌ ADP + CTP  (cytosol)
   Genes: G_ST2774272248 or ST2774272364

50. Nucleoside-triphosphatase (CTP), EC 3.6.1.5
   CTP + H2O → CDP + H+ + Phosphate  (cytosol)
   Genes: G_ST2774274554 or ST2774275334

51. Ribonucleoside-diphosphate reductase (CDP), EC 1.17.4.1
   CDP + Reduced thioredoxin → DCDP + H2O + Oxidized thioredoxin  (cytosol)
   Genes: G_ST2774273417 or ST2774274724 or ST2774275080 or ST2774275912 or (G_ST2774274567 and ST2774274568)

52. Cytidylate kinase (dCMP), EC 2.7.4.25
   ATP + DCMP ⇌ ADP + DCDP  (cytosol)
   Genes: ST2774271551

53. Nucleoside-diphosphate kinase (ATP:dCDP), EC 2.7.4.6
   ATP + DCDP ⇌ ADP + DCTP  (cytosol)
   Genes: G_ST2774272248 or ST2774272364

54. DCTP deaminase, EC 3.5.4.13
   DCTP + H+ + H2O → DUTP + Ammonium  (cytosol)
   Genes: G_ST2774273231 or ST2774276373

55. DUTP diphosphatase, EC 3.6.1.23
   DUTP + H2O → DUMP + H+ + Diphosphate  (cytosol)
   Genes: G_ST2774272766 or ST2774273941 or ST2774275149 or ST2774275978

56. 5'-nucleotidase (dUMP), EC 3.1.3.89
   DUMP + H2O → Deoxyuridine + Phosphate  (cytosol)
   Genes: G_ST2774271781 or ST2774273322 or ST2774274862 or ST2774275936

57. Deoxyuridine kinase (ATP:Deoxyuridine), EC 2.7.1.21
   ATP + Deoxyuridine → ADP + DUMP + H+  (cytosol)
   Genes: ST2774275121

58. Uridylate kinase (dUMP), EC 2.7.4.9
   ATP + DUMP ⇌ ADP + DUDP  (cytosol)
   Genes: ST2774273613

59. Nucleoside-diphosphate kinase (ATP:dUDP), EC 2.7.4.6
   ATP + DUDP ⇌ ADP + DUTP  (cytosol)
   Genes: G_ST2774272248 or ST2774272364

60. Nucleoside triphosphate pyrophosphorylase (dctp), EC 3.6.1.65
   DCTP + H2O → DCMP + H+ + Diphosphate  (cytosol)
   Genes: G_ST2774272766 or ST2774273236 or ST2774273941 or ST2774274442 or ST2774275978

61. 5'-nucleotidase (dCMP), EC 3.1.3.89
   DCMP + H2O → Deoxycytidine + Phosphate  (cytosol)
   Genes: G_ST2774271781 or ST2774273322

62. Nucleoside triphosphate pyrophosphorylase (ctp), EC 3.6.1.8
   CTP + H2O → CMP + H+ + Diphosphate  (cytosol)
   Genes: G_ST2774272766 or ST2774273236 or ST2774274442

63. Diguanylate cyclase
   2 GTP → 2 Diphosphate + Cyclic diguanosine monophosphate  (cytosol)
   Genes: G_ST2774270175 or ST2774272525 or ST2774273010 or ST2774273464 or ST2774273760 or ST2774274262 or ST2774274278 or ST2774274801 or ST2774275879

64. GTP diphosphohydrolase, EC 3.6.1.5
   GTP + 2 H2O → GMP + 2 H+ + 2 Phosphate  (cytosol)
   Genes: ST2774271312

65. GTP amine hydrolysis (spontaneous)
   GTP + H+ + H2O → Ammonium + XTP  (cytosol)
   Genes: none (spontaneous)

66. Nucleoside triphosphate pyrophosphorylase (xtp), EC 3.6.1.66
   H2O + XTP → H+ + Diphosphate + Xanthosine 5'-phosphate  (cytosol)
   Genes: ST2774272581

67. Guanylate cyclase, EC 4.6.1.2
   GTP → 3',5'-Cyclic GMP + Diphosphate  (cytosol)
   Genes: ST2774275296

68. 3',5'-cyclic-nucleotide phosphodiesterase, EC 3.1.4.35
   3',5'-Cyclic GMP + H2O → GMP + H+  (cytosol)
   Genes: ST2774275916

69. Linear diguanylate phosphodiesterase
   H2O + 5-Phosphoguanylyl(3->5)guanosine → 2 GMP + H+  (cytosol)

70. Nucleoside-diphosphate kinase (ATP:GDP), EC 2.7.4.6
   ATP + GDP ⇌ ADP + GTP  (cytosol)
   Genes: G_ST2774272248 or ST2774272364

71. Nucleoside-diphosphate kinase (ATP:UDP), EC 2.7.4.6
   ATP + UDP ⇌ ADP + UTP  (cytosol)
   Genes: G_ST2774272248 or ST2774272364

72. Nucleoside triphosphate pyrophosphorylase (utp), EC 3.6.1.8
   H2O + UTP → H+ + Diphosphate + UMP  (cytosol)
   Genes: ST2774272766

73. Nicotinate-nucleotide adenylyltransferase, EC 2.7.7.18
   ATP + H+ + Nicotinate D-ribonucleotide ⇌ Deamino-NAD+ + Diphosphate  (cytosol)
   Genes: G_ST2774272337 or ST2774275737

74. 5'-nucleotidase (XMP), EC 3.1.3.5
   H2O + Xanthosine 5'-phosphate → Phosphate + Xanthosine  (periplasm)
   Genes: ST2774273680

75. 5'-nucleotidase (IMP), EC 3.1.3.5
   H2O + IMP → Inosine + Phosphate  (periplasm)
   Genes: ST2774273680

76. 5'-nucleotidase (UMP), EC 3.1.3.5
   H2O + UMP → Phosphate + Uridine  (periplasm)
   Genes: ST2774273680

77. 5'-nucleotidase (dCMP), EC 3.1.3.89
   DCMP + H2O → Deoxycytidine + Phosphate  (periplasm)
   Genes: ST2774273680

78. 5'-nucleotidase (CMP), EC 3.1.3.91
   CMP + H2O → Cytidine + Phosphate  (cytosol)
   Genes: G_ST2774271781 or ST2774273322

79. Cytidine deaminase, EC 3.5.4.5
   Cytidine + H+ + H2O → Ammonium + Uridine  (cytosol)
   Genes: ST2774274236

80. 5'-nucleotidase (CMP), EC 3.1.3.91
   CMP + H2O → Cytidine + Phosphate  (periplasm)
   Genes: ST2774273680

81. 5'-nucleotidase (dTMP), EC 3.1.3.89
   DTMP + H2O → Phosphate + Thymidine  (periplasm)
   Genes: ST2774273680

82. 5'-nucleotidase (dAMP), EC 3.1.3.89
   DAMP + H2O → Deoxyadenosine + Phosphate  (periplasm)
   Genes: ST2774273680

83. 5'-nucleotidase (AMP), EC 3.1.3.5
   AMP + H2O → Adenosine + Phosphate  (cytosol)
   Genes: G_ST2774271781 or ST2774273322

84. Adenosine deaminase, EC 3.5.4.4
   Adenosine + H+ + H2O → Inosine + Ammonium  (cytosol)
   Genes: G_ST2774274055 or ST2774274247 or ST2774274954

85. Adenosine kinase, EC 2.7.1.74
   Adenosine + ATP → ADP + AMP + H+  (cytosol)
   Genes: G_ST2774270065 or ST2774271959 or ST2774274095

86. 5'-nucleotidase (AMP), EC 3.1.3.5
   AMP + H2O → Adenosine + Phosphate  (periplasm)
   Genes: ST2774273680

87. 5'-nucleotidase (dGMP), EC 3.1.3.89
   DGMP + H2O → Deoxyguanosine + Phosphate  (periplasm)
   Genes: ST2774273680

88. 5'-nucleotidase (GMP), EC 3.1.3.5
   GMP + H2O → Guanosine + Phosphate  (periplasm)
   Genes: ST2774273680

89. Nucleoside-triphosphatase (GTP), EC 3.6.5.6
   GTP + H2O → GDP + H+ + Phosphate  (cytosol)
   Genes: G_ST2774274554 or ST2774275334

90. Nucleoside triphosphate pyrophosphorylase (gtp), EC 3.6.1.8
   GTP + H2O → GMP + H+ + Diphosphate  (cytosol)
   Genes: G_ST2774272244 or ST2774272707 or ST2774272766

91. Nucleoside triphosphate pyrophosphorylase (atp), EC 3.6.1.8
   ATP + H2O → AMP + H+ + Diphosphate  (cytosol)
   Genes: ST2774272766

92. Nucleoside triphosphate tripolyhydrolase
   GTP + H2O → Guanosine + Inorganic triphosphate  (cytosol)
   Genes: ST2774272266

93. Ribonucleoside-diphosphate reductase (ADP), EC 1.17.4.1
   ADP + Reduced thioredoxin → DADP + H2O + Oxidized thioredoxin  (cytosol)
   Genes: G_ST2774273417 or ST2774274724 or ST2774275080 or ST2774275912 or (G_ST2774274567 and ST2774274568)

94. Deoxyadenylate kinase, EC 2.7.4.3
   ATP + DAMP ⇌ ADP + DADP  (cytosol)
   Genes: G_ST2774273424 or ST2774274095

95. Nucleoside-diphosphate kinase (ATP:dADP), EC 2.7.4.6
   ATP + DADP ⇌ ADP + DATP  (cytosol)
   Genes: G_ST2774272248 or ST2774272364

96. Nucleoside triphosphate pyrophosphorylase (datp), EC 3.6.1.19
   DATP + H2O → DAMP + H+ + Diphosphate  (cytosol)
   Genes: ST2774272766

97. 5'-nucleotidase (dAMP), EC 3.1.3.89
   DAMP + H2O → Deoxyadenosine + Phosphate  (cytosol)
   Genes: G_ST2774271781 or ST2774273322

98. Deoxyadenosine deaminase, EC 3.5.4.4
   Deoxyadenosine + H+ + H2O → Deoxyinosine + Ammonium  (cytosol)
   Genes: G_ST2774274055 or ST2774274954

99. Ribonucleoside-diphosphate reductase (GDP), EC 1.17.4.1
   GDP + Reduced thioredoxin → DGDP + H2O + Oxidized thioredoxin  (cytosol)
   Genes: G_ST2774273417 or ST2774274724 or ST2774275080 or ST2774275912 or (G_ST2774274567 and ST2774274568)

100. Deoxyguanylate kinase (dGMP:ATP), EC 2.7.4.8
   ATP + DGMP ⇌ ADP + DGDP  (cytosol)
   Genes: ST2774271277

101. Nucleoside-diphosphate kinase (ATP:dGDP), EC 2.7.4.6
   ATP + DGDP ⇌ ADP + DGTP  (cytosol)
   Genes: G_ST2774272248 or ST2774272364

102. Nucleoside triphosphate pyrophosphorylase (dgtp), EC 3.6.1.19
   DGTP + H2O → DGMP + H+ + Diphosphate  (cytosol)
   Genes: G_ST2774272244 or ST2774272707 or ST2774272766

103. 5'-nucleotidase (dGMP), EC 3.1.3.89
   DGMP + H2O → Deoxyguanosine + Phosphate  (cytosol)
   Genes: G_ST2774271781 or ST2774273322

104. Nucleoside triphosphate tripolyhydrolase, EC 3.1.5.1
   DGTP + H2O → Deoxyguanosine + Inorganic triphosphate  (cytosol)
   Genes: ST2774272266

105. Ribonucleoside-diphosphate reductase (UDP), EC 1.17.4.1
   Reduced thioredoxin + UDP → DUDP + H2O + Oxidized thioredoxin  (cytosol)
   Genes: G_ST2774273417 or ST2774274724 or ST2774275080 or ST2774275912 or (G_ST2774274567 and ST2774274568)

106. DTMP kinase, EC 2.7.4.9
   ATP + DTMP ⇌ ADP + DTDP  (cytosol)
   Genes: G_ST2774273121 or ST2774273613

107. Nucleoside-diphosphate kinase (ATP:dTDP), EC 2.7.4.6
   ATP + DTDP ⇌ ADP + DTTP  (cytosol)
   Genes: G_ST2774272248 or ST2774272364

108. Nucleoside triphosphate pyrophosphorylase (dttp), EC 3.6.1.19
   DTTP + H2O → DTMP + H+ + Diphosphate  (cytosol)
   Genes: G_ST2774272766 or ST2774273941 or ST2774275978

109. 5'-nucleotidase (dTMP), EC 3.1.3.89
   DTMP + H2O → Phosphate + Thymidine  (cytosol)
   Genes: G_ST2774271781 or ST2774273322 or ST2774274862 or ST2774275936

110. Thymidine kinase (ATP:thymidine), EC 2.7.1.21
   ATP + Thymidine → ADP + DTMP + H+  (cytosol)
   Genes: ST2774275121